output_orthofinder_from_CFT073 (PaulineGHG/aucomana): lipid IVA biosynthesis (2,3-diamino-2,3-dideoxy-D-glucopyranose-containing)
Organism: an organism or community that the file does not name
3 reactions and 3 genes.

1. UDP-3-O-[3-hydroxymyristoyl] glucosamine N-acyltransferase (RXN2B4Q-50)
   a (3R)-3-hydroxydodecanoyl-[acp] + UDP-3-N-[(3R)-3-hydroxyhexanoyl]-α-3-amino-3-deoxy-D-glucosamine => UDP-2-N-[(3R)-3-hydroxydodecanoyl]-3-N-[(3R)-3-hydroxyhexanoyl]-α-3-amino-3-deoxy-D-glucosamine + a soluble [acyl-carrier protein] + H+  (cytosol)
   Genes: UTI89_C0194

2. UDP-2,3-diacylglucosamine hydrolase (RXN2B4Q-51)
   UDP-2-N-[(3R)-3-hydroxydodecanoyl]-3-N-[(3R)-3-hydroxyhexanoyl]-α-3-amino-3-deoxy-D-glucosamine + H2O => lipid X (Brucella) + UMP + 2 H+  (cytosol)
   Genes: UTI89_C0553

3. Lipid-A-disaccharide synthase (RXN2B4Q-52)
   lipid X (Brucella) + UDP-2-N-[(3R)-3-hydroxydodecanoyl]-3-N-[(3R)-3-hydroxyhexanoyl]-α-3-amino-3-deoxy-D-glucosamine => dephospho-lipid IVA (Brucella) + UDP + H+  (cytosol)
   Genes: UTI89_C0197